Stanieria-Cyanosphaera (paromita98/RECONSTRUCTION-OF-GENOME-SCALE-METABOLIC-MODEL): 3-chlorocatechol degradation II (ortho)
Organism: Stanieria cyanosphaera
3 reactions and 2 genes.

reaction | equation | compartment | EC | gene rule | PMID
rxn02141_c0: 3-oxoadipate:NAD+ oxidoreductase | H+ + NADH + Maleylacetate => NAD + 3-Oxoadipate | cytosol | 1.3.1.32 | NC_019748_1_2866264_2867790 or NC_019748_1_561529_562899 | -
rxn02142_c0: 3-oxoadipate:NADP+ oxidoreductase | H+ + NADPH + Maleylacetate => NADP + 3-Oxoadipate | cytosol | 1.3.1.32 | NC_019748_1_2866264_2867790 or NC_019748_1_561529_562899 | -
rxn16086_c0: maleylacetate reductase | H+ + NADH + 5-Methylmaleylacetate => NAD + 2-Methyl-3-oxoadipate | cytosol | 1.3.1.32 | NC_019748_1_2866264_2867790 or NC_019748_1_561529_562899 | -

Genes: NC_019748_1_2866264_2867790, NC_019748_1_561529_562899